Valine, leucine and isoleucine biosynthesis in Eggerthella sp. YY7918
Subsystem of KBase model GCF_000270285.1, a genome-scale metabolic model of Eggerthella sp. YY7918. It holds 9 reactions and 6 genes.
The model file names no subsystems; reactions are grouped by the subsystem or pathway that their identifiers have in BiGG, VMH, KEGG or MetaCyc, so a group may be only a fragment of its pathway.

1. (S)-2-Aceto-2-hydroxybutanoate:NADP+ oxidoreductase (isomerizing) (rxn03436_c0), EC 1.1.1.86, 5.4.99.3
   2-Aceto-2-hydroxybutanoate <=> (R)-3-Hydroxy-3-methyl-2-oxopentanoate  (cytosol)
   Genes: EGYY_RS08370
   KEGG R05069

2. (R)-2,3-Dihydroxy-3-methylpentanoate:NADP+ oxidoreductase (isomerizing) (rxn03435_c0), EC 1.1.1.86
   NADP + 2,3-Dihydroxy-3-methylvalerate <=> NADPH + H+ + (R)-3-Hydroxy-3-methyl-2-oxopentanoate  (cytosol)
   Genes: EGYY_RS08370
   KEGG R05068

3. 3-Isopropylmalate hydro-lyase (rxn02811_c0), EC 4.2.1.33
   3-Isopropylmalate <=> H2O + 2-Isopropylmaleate  (cytosol)
   Genes: EGYY_RS10045 or EGYY_RS10050 or (EGYY_RS10050 and EGYY_RS10045)
   KEGG R04001

4. 2-Isopropylmalate hydro-lyase (rxn02789_c0), EC 4.2.1.33
   2-Isopropylmalate <=> H2O + 2-Isopropylmaleate  (cytosol)
   Genes: EGYY_RS10045 or EGYY_RS10050 or (EGYY_RS10045 and EGYY_RS10050)
   KEGG R03968

5. 3-Isopropylmalate:NAD+ oxidoreductase (rxn03062_c0), EC 1.1.1.85
   NAD + 3-Isopropylmalate <=> NADH + H+ + 2-isopropyl-3-oxosuccinate  (cytosol)
   Genes: EGYY_RS10040
   KEGG R04426

6. (R)-2,3-Dihydroxy-3-methylpentanoate hydro-lyase (rxn03437_c0), EC 4.2.1.9
   2,3-Dihydroxy-3-methylvalerate => H2O + 3MOP  (cytosol)
   Genes: EGYY_RS08385
   KEGG R05070

7. (R)-2,3-Dihydroxy-3-methylbutanoate:NADP+ oxidoreductase (isomerizing) (rxn03068_c0), EC 1.1.1.86
   NADP + 2,3-Dihydroxy-isovalerate <=> NADPH + H+ + 2-Oxo-3-hydroxyisovalerate  (cytosol)
   Genes: EGYY_RS08370
   KEGG R04440

8. L-Valine:pyruvate aminotransferase (rxn00904_c0), EC 2.6.1.66
   Pyruvate + L-Valine => L-Alanine + 3-Methyl-2-oxobutanoate  (cytosol)
   KEGG R01215

9. acetyl-CoA:3-methyl-2-oxobutanoate C-acetyltransferase (thioester-hydrolysing, carboxymethyl-forming) (rxn00902_c0), EC 2.3.3.13, 4.1.3.12
   H2O + Acetyl-CoA + 3-Methyl-2-oxobutanoate => CoA + H+ + 2-Isopropylmalate  (cytosol)
   Genes: EGYY_RS08295
   KEGG R01213

Genes: EGYY_RS08295, EGYY_RS08370, EGYY_RS10045, EGYY_RS10050, EGYY_RS10040, EGYY_RS08385